One subsystem of 93061.132 (emmamglass/PATHGENN), a genome-scale metabolic model of Staphylococcus aureus subsp. aureus NCTC 8325: 31 reactions and 54 genes.
The model file names no subsystems; reactions are grouped by the subsystem or pathway that their identifiers have in BiGG, VMH, KEGG or MetaCyc, so a group may be only a fragment of its pathway.
Identifiers like sau:SA2204 are KEGG genes, often of other species, which seem to stand in for this genome's matching genes.

reaction | equation | compartment | EC | gene rule | PMID
2-Phospho-D-glycerate 2,3-phosphomutase | 3-Phosphoglycerate <-> 2-Phospho-D-glycerate | cytosol | 5.4.2.1, 5.4.2.11, 5.4.2.12 | sau:SA2204 or seqi:A6J79_07920 or sac:SACOL0447 or sah:SaurJH1_0816 | -
14-3-2-protein | 2-Phospho-D-glycerate <-> H2O + Phosphoenolpyruvate | cytosol | 4.2.1.11 | sau:SA0731 | -
ATP:pyruvate 2-O-phosphotransferase | ADP + Phosphoenolpyruvate + H+ <-> ATP + Pyruvate | cytosol | 2.7.1.40 | sau:SA1520 | -
(S)-Lactate:NAD+ oxidoreductase | NAD + L-Lactate <-> NADH + Pyruvate + H+ | cytosol | 1.1.1.27 | sam:MW2521 or sac:SACOL0222 | -
pyruvate dehydrogenase E1 component alpha subunit | Pyruvate + TPP + H+ -> 2-Hydroxyethyl-ThPP + CO2 | cytosol | 1.2.4.1, 2.2.1.6, 4.1.1.1 | sau:SA0944 or sao:SAOUHSC_02468 or sau:SA0943-1 or sau:SA1860 or sac:SACOL2043 | -
2-(alpha-Hydroxyethyl)thiamine diphosphate:lipoamide | Lipoamide + 2-Hydroxyethyl-ThPP <-> TPP + S-Acetyldihydrolipoamide | cytosol | 1.2.4.1 | sau:SA0944 or sau:SA0943-1 | -
DIHYDLIPACETRANS-RXN | Acetyl-CoA + Dihydrolipoamide <-> CoA + S-Acetyldihydrolipoamide | cytosol | 2.3.1.12 | sao:SAOUHSC_01042 | -
pyruvate synthase | 2 Oxidizedferredoxin + CoA + Pyruvate <-> 2 Reducedferredoxin + CO2 + Acetyl-CoA + H+ | cytosol | 1.2.7.-, 1.2.7.1 | sao:SAOUHSC_01267 or sac:SACOL1308 | -
ATP:oxaloacetate carboxy-lyase (transphosphorylating) | ATP + Oxaloacetate <-> ADP + CO2 + Phosphoenolpyruvate | cytosol | 4.1.1.49 | sau:SA1609 | -
Protein-N(pai)-phosphohistidine:sugar N(pai)-phosphotransferase | ALPHA-D-GLUCOSE + Protein N-pros-phosphohistidine <-> 6-O-phosphonato-alpha-D-glucopyranose + Protein histidine | cytosol | 2.7.1.69 | vhl:BME96_14850 or sac:SACOL1457 or sam:MW0218 or sam:MW0163 or sax:USA300HOU_2530 | -
Protein-N(pai)-phosphohistidine:sugar N(pai)-phosphotransferase | Salicin + Protein N-pros-phosphohistidine <-> Salicin-6P + Protein histidine | cytosol | 2.7.1.69 | vhl:BME96_14850 or sac:SACOL1457 | -
Salicin 6-phosphate glucohydrolase | Salicin-6P + H2O <-> Saligenin + beta-D-Glucose 6-phosphate | cytosol | 3.2.1.86 | sac:SACOL0251 | -
Glucose-6-Phosphate Isomerase | D-glucose-6-phosphate <-> beta-D-Glucose 6-phosphate | cytosol | 5.1.3.15, 5.3.1.9 | eio:H9L01_02140 or sao:SAOUHSC_00900 | -
Glucose-6-Phosphate Isomerase | beta-D-Glucose 6-phosphate <-> D-fructose-6-phosphate | cytosol | 5.3.1.9 | eio:H9L01_02140 or sao:SAOUHSC_00900 | -
Glucokinase | beta-D-Glucose + ATP <-> ADP + H+ + beta-D-Glucose 6-phosphate | cytosol | 2.7.1.1, 2.7.1.2 | bkw:BkAM31D_08240 or para:BTO02_05230 or mnr:ACZ75_24340 or sam:MW1499 or hee:hmeg3_19115 or mtim:DIR46_18455 | -
Arbutin 6-phosphate glucohydrolase | Arbutin-6P + H2O <-> Quinol + beta-D-Glucose 6-phosphate | cytosol | 3.2.1.86 | sac:SACOL0251 | -
Protein-N(pai)-phosphohistidine:sugar N(pai)-phosphotransferase | Ursin + Protein N-pros-phosphohistidine <-> Arbutin-6P + Protein histidine | cytosol | 2.7.1.69 | vhl:BME96_14850 or sac:SACOL1457 | -
RXN-6182 | 6-O-phosphonato-alpha-D-glucopyranose <-> 6-O-phosphonato-beta-D-fructofuranose | cytosol | 5.3.1.9 | eio:H9L01_02140 or sao:SAOUHSC_00900 | -
6-phosphofructokinase | ATP + 6-O-phosphonato-beta-D-fructofuranose <-> ADP + H+ + 1,6-di-O-phosphonato-beta-D-fructofuranose | cytosol | 2.7.1.11 | sah:SaurJH1_1789 | -
1,6-Diphosphofructose aldolase | 1,6-di-O-phosphonato-beta-D-fructofuranose <-> Glycerone-phosphate + Glyceraldehyde3-phosphate | cytosol | 4.1.2.13 | sac:SACOL2622 or sau:SA1927 | -
Triosephosphate Isomerase | Glyceraldehyde3-phosphate <-> Glycerone-phosphate | cytosol | 5.3.1.1 | sao:SAOUHSC_00797 | -
3-phosphoglyceraldehyde dehydrogenase | NAD + Phosphate + Glyceraldehyde3-phosphate <-> 1,3-Bisphospho-D-glycerate + NADH + H+ | cytosol | 1.2.1.12, 1.2.1.59 | sau:SA1510 or sau:SA0727 | -
3-PGK | ATP + 3-Phosphoglycerate <-> ADP + 1,3-Bisphospho-D-glycerate | cytosol | 2.7.2.3 | sau:SA0728 | -
D-fructose 1,6-diphosphatase | H2O + 1,6-di-O-phosphonato-beta-D-fructofuranose <-> Phosphate + 6-O-phosphonato-beta-D-fructofuranose | cytosol | 3.1.3.11 | sac:SACOL2527 | -
ATP:alpha-D-glucose 6-phosphotransferase | ATP + ALPHA-D-GLUCOSE <-> ADP + H+ + 6-O-phosphonato-alpha-D-glucopyranose | cytosol | 2.7.1.1, 2.7.1.2 | bkw:BkAM31D_08240 or para:BTO02_05230 or mnr:ACZ75_24340 or sam:MW1499 or hee:hmeg3_19115 or mtim:DIR46_18455 | -
Phosphoglucomutase | Glucose-1-phosphate <-> D-glucose-6-phosphate | cytosol | 5.4.2.2, 5.4.2.5 | sac:SACOL2501 or salx:SALLE_v1c03860 | -
Enzyme N6-(Dihydrolipoyl)Lysine:Nad+ Oxidoreductase; Dihydrolipoyl Dehydrogenase | Dihydrolipoamide-E + NAD <-> NADH + H+ + Enzyme N6-(lipoyl)lysine | cytosol | 1.8.1.4 | sam:MW1471 or sao:SAOUHSC_01043 | -
ALCOHOL-DEHYDROG-RXN | Ethanol + NAD <-> NADH + H+ + Acetaldehyde | cytosol | 1.1.1.1, 1.1.1.71 | reh:H16_B1699 or sah:SaurJH1_0643 or sac:SACOL0135 or ene:ENT_01630 | -
Aldehyde Dehydrogenase, Putative (Aldh) | H2O + NAD + Acetaldehyde <-> NADH + Acetate + 2 H+ | cytosol | 1.2.1.3, 1.2.1.5 | sau:SA1924 or sac:SACOL0154 or sam:MW1861 | -
Acetyl-Coa Synthetase | ATP + CoA + Acetate -> PPi + AMP + Acetyl-CoA + H+ | cytosol | 6.2.1.1 | sax:USA300HOU_1722 or sae:NWMN_2506 or lok:Loa_02491 | -
Aldose 1-epimerase | D-Glucose <-> beta-D-Glucose | cytosol | 5.1.3.3 | sam:MW2258 | -

Subsystem: Glycolysis / Gluconeogenesis